One subsystem of 2702.329 (emmamglass/Gardnerella_Pangenome), a genome-scale metabolic model of Gardnerella vaginalis: 4 reactions and 4 genes.
The model file names no subsystems; reactions are grouped by the subsystem or pathway that their identifiers have in BiGG, VMH, KEGG or MetaCyc, so a group may be only a fragment of its pathway.
Gene identifiers with a prefix, such as gvh:HMPREF9231_0704, appear to be sequence matches in KEGG and can belong to other species.

- 4-(Phosphonooxy)-threonine + H2O → 4-Hydroxy-L-threonine + Phosphate in the cytosol. O-Phospho-4-hydroxy-L-threonine phospho-lyase (adding water) (EC 4.2.3.1), encoded by gvh:HMPREF9231_0704.
- Pyridoxol + NADP ⇌ Pyridoxal + NADPH + H+ in the cytosol. PYRIDOXINE-4-DEHYDROGENASE-RXN (EC 1.1.1.65), encoded by gvg:HMPREF0421_20336.
- ATP + Pyridoxal ⇌ ADP + Pyridoxal phosphate + H+ in the cytosol. ATP:pyridoxal 5'-phosphotransferase (EC 2.7.1.35), no gene assigned.
- Pyridoxal phosphate + L-Glutamate → L-Glutamine + Glyceraldehyde3-phosphate + D-Ribulose5-phosphate in the cytosol. R07456, encoded by gvg:HMPREF0421_20920 or gvg:HMPREF0421_20919.

Genes: gvg:HMPREF0421_20920, gvg:HMPREF0421_20919, gvh:HMPREF9231_0704, gvg:HMPREF0421_20336

Subsystem: Vitamin B6 metabolism